Alternate Carbon and Nitrogen source, Amines and Polyamines Metabolism in an organism or community that the file does not name
Subsystem of SRR9221893.asm1 (Gibbons-Lab/2021_microbiome_course_data), a genome-scale metabolic model of an organism or community that the file does not name. It holds 6 reactions and 2 genes.
The model file names no subsystems; reactions are grouped by the subsystem or pathway that their identifiers have in BiGG, VMH, KEGG or MetaCyc, so a group may be only a fragment of its pathway.

- Choline sulfate + H2O => Choline + H+ + Sulfate in the cytosol. CHOLINE-SULFATASE-RXN (EC 3.1.6.6), encoded by k79_54_8.
- Creatine cytosol + H2O => Sarcosine + Urea in the cytosol. Creatinase, encoded by k79_54_37.
- L-Carnitine + Nicotinamide adenine dinucleotide => 3 dehydrocarnitine + H+ + Nicotinamide adenine dinucleotide - reduced in the cytosol. Carnitine 3 dehydrogenase, no gene assigned.
- 3 dehydrocarnitine + Succinyl-CoA => 3 dehydrocarnitine coenzyme A + Succinate in the cytosol. 3 oxoacid CoA transferase  Succinyl CoA dehydrocarnitine, no gene assigned.
- Coenzyme A + 3 dehydrocarnitine coenzyme A <=> Acetyl-CoA + Glycine betaine coenzyme A in the cytosol. Glycine betaine CoA C acetyltransferase, no gene assigned.
- Glycine betaine coenzyme A + H2O => Coenzyme A + Glycine betaine + H+ in the cytosol. Glycine betaine CoA thioesterase, no gene assigned.